AGORA 1.03 Mitsuokella jalaludinii DSM 13811: Phenylalanine metabolism
Organism: Mitsuokella jalaludinii DSM 13811
11 reactions and 14 genes.

1. 3-deoxy-D-arabino-heptulosonate 7-phosphate synthetase (DDPA), EC 2.5.1.54
   D-Erythrose 4-phosphate + H2O + Phosphoenolpyruvate → 2-Dehydro-3-deoxy-D-arabino-heptonate 7-phosphate + phosphate  (cytosol)
   Genes: g.241944.CDS.917 and unknown gene and g.241944.CDS.623

2. 3-dehydroquinate synthase (DHQS), EC 4.2.3.4
   2-Dehydro-3-deoxy-D-arabino-heptonate 7-phosphate → 3-Dehydroquinate + phosphate  (cytosol)
   Genes: g.241944.CDS.1916

3. 3-dehydroquinate dehydratase, irreversible (DHQTi), EC 4.2.1.10
   3-Dehydroquinate → 3-Dehydroshikimate + H2O  (cytosol)
   Genes: g.241944.CDS.1837

4. shikimate dehydrogenase (SHK3Dr), EC 1.1.1.25, 1.1.1.282
   3-Dehydroshikimate + H+ + NADPH ⇌ NADP+ + Shikimate  (cytosol)
   Genes: g.241944.CDS.206

5. shikimate kinase (SHKK), EC 2.7.1.71
   ATP + Shikimate → ADP + H+ + Shikimate 5-phosphate  (cytosol)
   Genes: g.241944.CDS.1337

6. 3-phosphoshikimate 1-carboxyvinyltransferase (PSCVT), EC 2.5.1.19
   Phosphoenolpyruvate + Shikimate 5-phosphate ⇌ 5-O-(1-Carboxyvinyl)-3-phosphoshikimate + phosphate  (cytosol)
   Genes: g.241944.CDS.422

7. chorismate synthase (CHORS), EC 4.2.3.5
   5-O-(1-Carboxyvinyl)-3-phosphoshikimate → chorismate + phosphate  (cytosol)
   Genes: g.241944.CDS.946

8. chorismate mutase (CHORM), EC 5.4.99.5
   chorismate → Prephenate  (cytosol)
   Genes: g.241944.CDS.1535

9. L-arogenate:2-oxoglutarate aminotransferase (LARGNAT)
   L-Arogenate + Oxaloacetate ⇌ L-aspartate(1-) + Prephenate  (cytosol)
   Genes: g.241944.CDS.1235 or g.241944.CDS.883

10. prephenate dehydratase (PPNDH), EC 4.2.1.51, 4.2.1.91
   H+ + Prephenate → CO2 + H2O + keto-phenylpyruvate  (cytosol)
   Genes: g.241944.CDS.265 or g.241944.CDS.1769

11. Phenylalanine Transaminase (PHETA1), EC 2.6.1.1, 2.6.1.5, 2.6.1.57
   2-Oxoglutarate + L-phenylalanine ⇌ L-glutamate(1-) + keto-phenylpyruvate  (cytosol)
   Genes: (g.241944.CDS.883 or g.241944.CDS.1235) or (g.241944.CDS.488 and unknown gene)